Bile acid metabolism in Klebsiella pneumoniae ATCC BAA 1705
Subsystem of AGORA2 Klebsiella pneumoniae ATCC BAA 1705, a genome-scale metabolic model of Klebsiella pneumoniae ATCC BAA 1705, version 2.01. It holds 3 reactions and 4 genes.
Reactions are grouped by the subsystem they have in other AGORA2 strains.

reaction | equation | compartment | EC | gene rule | PMID
Glycodeoxycholate hydrolysis by bile salt hydrolase (EC 3.5.1.24), periplasmatic | Glycodeoxycholic Acid + H2O → deoxycholic acid + Glycine + H+ | periplasm | - | - | -
rxn03289 | 3alpha,7alpha,12alpha,24-Tetrahydroxy-5beta-cholestanoyl-CoA + NAD+ ⇌ 3alpha,7alpha,12alpha-trihydroxy-24-oxo-5beta-cholestan-26-oyl-CoA(4-) + H+ + NADH | cytoplasm | - | KPBAA1705_RS22185 or WP_071526697.1 or KPBAA1705_RS07005 or KPBAA1705_RS02685 | -
Taurodeoxycholate hydrolysis by bile salt hydrolase (EC 3.5.1.24), periplasmatic | H2O + Taurodeoxycholic acid → deoxycholic acid + Taurine | periplasm | - | - | -

Genes: KPBAA1705_RS22185, WP_071526697.1, KPBAA1705_RS07005, KPBAA1705_RS02685